Pathway: Carbon fixation pathways in prokaryotes - Staphylococcus aureus subsp. aureus ST228/10388 (MRSA)
KEGG pathway saut00720
Organism: Staphylococcus aureus subsp. aureus ST228/10388 (MRSA) (Prokaryotes > Bacteria > Bacilli > Staphylococcus)
The steps and any description are KEGG's general ones. This genome's genes are matched to them by orthology.
Class: Metabolism > Energy metabolism

Phosphate acetyltransferase-acetate kinase pathway, acetyl-CoA => acetate (module M00579, complete in this genome)
1. Acetyl-CoA <=> Acetyl phosphate. Acetyl-CoA + Orthophosphate <=> CoA + Acetyl phosphate (R00230, EC 2.3.1.8). Catalysed by phosphate acetyltransferase: pta (SAI1T1_2004520).
2. Acetyl phosphate <=> Acetate. ATP + Acetate <=> ADP + Acetyl phosphate (R00315, EC 2.7.2.1). Catalysed by acetate kinase: ackA (SAI1T1_2012490).

Reductive citrate cycle (Arnon-Buchanan cycle) (module M00173, partly present)
1. Acetyl-CoA => Pyruvate. 2 Reduced ferredoxin + Acetyl-CoA + CO2 + 2 H+ <=> 2 Oxidized ferredoxin + Pyruvate + CoA (R01196, EC 1.2.7.11). Catalysed by 2-oxoglutarate/2-oxoacid ferredoxin oxidoreductase subunit alpha: SAI1T1_2009270; 2-oxoglutarate/2-oxoacid ferredoxin oxidoreductase subunit beta: SAI1T1_2009280.
2. Pyruvate => Phosphoenolpyruvate. Reaction R00199 or R00206. No gene is listed for this step.
3. Phosphoenolpyruvate => Oxaloacetate. Reaction R00345. No gene is listed for this step.
Alternative to steps 2-3: Pyruvate => Oxaloacetate. ATP + Pyruvate + HCO3- <=> ADP + Orthophosphate + Oxaloacetate (R00344, EC 6.4.1.1). Catalysed by pyruvate carboxylase: pycA (SAI1T1_2007920).
4. Oxaloacetate => (S)-Malate. Reaction R00342. No gene is listed for this step.
5. (S)-Malate <=> Fumarate. (S)-Malate <=> Fumarate + H2O (R01082, EC 4.2.1.2). Catalysed by fumarate hydratase, class II: SAI1T1_2013700.
6. Fumarate <=> Succinate. Quinone + Succinate <=> Hydroquinone + Fumarate (R02164, EC 1.3.5.1). Catalysed by succinate dehydrogenase flavoprotein subunit: SAI1T1_2008170; succinate dehydrogenase iron-sulfur subunit: SAI1T1_2008180; succinate dehydrogenase cytochrome b subunit: sdhC (SAI1T1_2008160).
7. Succinate => Succinyl-CoA. ATP + Succinate + CoA <=> ADP + Orthophosphate + Succinyl-CoA (R00405, EC 6.2.1.5). Catalysed by succinyl-CoA synthetase alpha subunit: sucD (SAI1T1_2008890); succinyl-CoA synthetase beta subunit: sucC (SAI1T1_2008880).
8. Succinyl-CoA => 2-Oxoglutarate. 2 Reduced ferredoxin + Succinyl-CoA + CO2 + 2 H+ <=> 2 Oxidized ferredoxin + 2-Oxoglutarate + CoA (R01197, EC 1.2.7.11, 1.2.7.3). Catalysed by 2-oxoglutarate/2-oxoacid ferredoxin oxidoreductase subunit alpha: SAI1T1_2009270; 2-oxoglutarate/2-oxoacid ferredoxin oxidoreductase subunit beta: SAI1T1_2009280.
9. 2-Oxoglutarate => Isocitrate. Isocitrate + NADP+ <=> 2-Oxoglutarate + CO2 + NADPH + H+ (R00267, EC 1.1.1.42). Catalysed by isocitrate dehydrogenase: citC (SAI1T1_2012340).
10. Isocitrate => cis-Aconitate. Isocitrate <=> cis-Aconitate + H2O (R01900, EC 4.2.1.3). Catalysed by aconitate hydratase: citB (SAI1T1_2009690).
11. cis-Aconitate => Citrate. Citrate <=> cis-Aconitate + H2O (R01325, EC 4.2.1.3). Catalysed by aconitate hydratase: citB.
12. Citrate => (3S)-Citryl-CoA. Reaction R01322. No gene is listed for this step.
13. (3S)-Citryl-CoA => Oxaloacetate + Acetyl-CoA. Reaction R00354. No gene is listed for this step.

Further reactions
Acetyl-CoA => Malonyl-CoA. ATP + Acetyl-CoA + HCO3- <=> ADP + Orthophosphate + Malonyl-CoA (R00742, EC 6.4.1.2). Catalysed by acetyl-CoA carboxylase, biotin carboxylase subunit: accC (SAI1T1_2011080), accC_1 (SAI1T1_2011670); acetyl-CoA carboxylase carboxyl transferase subunit alpha: accA (SAI1T1_2012390); acetyl-CoA carboxylase carboxyl transferase subunit beta: accD (SAI1T1_2012400); acetyl-CoA carboxylase biotin carboxyl carrier protein: accB (SAI1T1_2011090).
Acetoacetyl-CoA => Acetyl-CoA. 2 Acetyl-CoA <=> CoA + Acetoacetyl-CoA (R00238, EC 2.3.1.9). Catalysed by acetyl-CoA C-acetyltransferase: SAI1T1_2004450, SAI1T1_2002720.
Formate + Tetrahydrofolate => 10-Formyltetrahydrofolate. Tetrahydrofolate + Formate + ATP <=> ADP + Orthophosphate + 10-Formyltetrahydrofolate (R00943, EC 6.3.4.3). Catalysed by formate--tetrahydrofolate ligase: fhs (SAI1T1_2012690).
10-Formyltetrahydrofolate => 5,10-Methenyltetrahydrofolate. 5,10-Methenyltetrahydrofolate + H2O <=> 10-Formyltetrahydrofolate + H+ (R01655, EC 3.5.4.9). Catalysed by methylenetetrahydrofolate dehydrogenase (NADP+) / methenyltetrahydrofolate cyclohydrolase: folD (SAI1T1_2007520).
5,10-Methenyltetrahydrofolate => 5,10-Methylenetetrahydrofolate. 5,10-Methylenetetrahydrofolate + NADP+ <=> 5,10-Methenyltetrahydrofolate + NADPH (R01220, EC 1.5.1.5). Catalysed by methylenetetrahydrofolate dehydrogenase (NADP+) / methenyltetrahydrofolate cyclohydrolase: folD.
Acetate => Acetyl-CoA. ATP + Acetate + CoA <=> AMP + Diphosphate + Acetyl-CoA (R00235, EC 6.2.1.1). Catalysed by acetyl-CoA synthetase: acs (SAI1T1_2012700), SAI1T1_2019480.

Modules complete in this genome
Phosphate acetyltransferase-acetate kinase pathway, acetyl-CoA => acetate (M00579)
